A KEGG organism pathway
Organism: Eleginops maclovinus (Patagonian blennie) (Eukaryotes > Animals > Fishes > other Teleostei) (part 13 of 13)
Projected from a reference pathway through KEGG orthologs, so not all of it need apply to this organism.

Further reactions:
* 20-HETE <=> Arachidonate. Arachidonate + [Reduced NADPH---hemoprotein reductase] + Oxygen <=> 20-HETE + [Oxidized NADPH---hemoprotein reductase] + H2O (R07041, EC 1.14.14.80). Catalysed by long-chain fatty acid omega-monooxygenase: cyp2u1 (134864342).
* 11H-14,15-EETA <=> 15(S)-HPETE. 15(S)-HPETE <=> 11H-14,15-EETA (R07043, EC 1.14.14.1). Catalysed by cytochrome P450 family 2 subfamily J: 134864748.
* 15(S)-HPETE <=> Arachidonate. Arachidonate + Oxygen <=> 15(S)-HPETE (R01593, EC 1.13.11.33). Catalysed by arachidonate 15-lipoxygenase (second type) / 8-lipoxygenase (S-type): 134865257, 134865296, zgc:152891.
* 15(S)-HPETE <=> (15S)-15-Hydroxy-5,8,11-cis-13-trans-eicosatetraenoate. 2 Glutathione + 15(S)-HPETE <=> Glutathione disulfide + (15S)-15-Hydroxy-5,8,11-cis-13-trans-eicosatetraenoate + H2O (R07035, EC 1.11.1.12). Catalysed by phospholipid-hydroperoxide glutathione peroxidase: 134865874, gpx4a.
* 15(S)-HPETE <=> 15H-11,12-EETA (R07042, EC 1.14.14.1). Catalysed by cytochrome P450 family 2 subfamily J: 134864748.
* 15H-11,12-EETA <=> 11,12,15-THETA. 15H-11,12-EETA + H2O <=> 11,12,15-THETA (R07044, EC 1.14.14.1). Catalysed by cytochrome P450 family 2 subfamily J: 134864748.
* 11H-14,15-EETA <=> 11,14,15-THETA. 11H-14,15-EETA + H2O <=> 11,14,15-THETA (R07045, EC 1.14.14.1). Catalysed by cytochrome P450 family 2 subfamily J: 134864748.
* 19(S)-HETE <=> Arachidonate. Arachidonate + [Reduced NADPH---hemoprotein reductase] + Oxygen <=> 19(S)-HETE + [Oxidized NADPH---hemoprotein reductase] + H2O (R07046, EC 1.14.14.1, 1.14.14.80). Catalysed by cytochrome P450 family 2 subfamily J: 134864748; long-chain fatty acid omega-monooxygenase: cyp2u1.
* 9(10)-EpOME <=> Linoleate. Linoleate + Oxygen + NADPH + H+ <=> 9(10)-EpOME + NADP+ + H2O (R07055, EC 1.14.14.1). Catalysed by cytochrome P450 family 2 subfamily J: 134864748; cytochrome P450 family 3 subfamily A: 134864255, 134864256, 134870197.
* 12(13)-EpOME <=> Linoleate. Linoleate + Oxygen + NADPH + H+ <=> 12(13)-EpOME + NADP+ + H2O (R07056, EC 1.14.14.1). Catalysed by cytochrome P450 family 2 subfamily J: 134864748; cytochrome P450 family 3 subfamily A: 134864255, 134864256, 134870197.
* 1-(1-Alkenyl)-sn-glycero-3-phosphoethanolamine <=> O-1-Alk-1-enyl-2-acyl-sn-glycero-3-phosphoethanolamine. O-1-Alk-1-enyl-2-acyl-sn-glycero-3-phosphoethanolamine + H2O <=> 1-(1-Alkenyl)-sn-glycero-3-phosphoethanolamine + Carboxylate (R07379, EC 3.1.1.4). Catalysed by secretory phospholipase A2: 134864232, pla2g12a, pla2g3, 134868630, 134868635, 134873308, pla2g1b, pla2g10, proca1; phospholipase B1, membrane-associated: 134876965, si:dkey-177p2.18, plb1; cytosolic phospholipase A2: pla2g4f.1, 134859161, pla2g4ab, 134877421, 134877519; calcium-independent phospholipase A2: pla2g6; HRAS-like suppressor 3: 134859931, plaat1l, 134881001.
* 1-(1-Alkenyl)-sn-glycero-3-phosphoethanolamine <=> 1-(1-Alkenyl)-sn-glycerol. 1-(1-Alkenyl)-sn-glycero-3-phosphoethanolamine + H2O <=> 1-(1-Alkenyl)-sn-glycerol + Ethanolamine phosphate (R07380, EC 3.1.4.-). Catalysed by ectonucleotide pyrophosphatase/phosphodiesterase family member 6: enpp6 (134859338).
* 1-(1-Alkenyl)-sn-glycero-3-phosphoethanolamine <=> 1-(1-Alkenyl)-sn-glycero-3-phosphate. 1-(1-Alkenyl)-sn-glycero-3-phosphoethanolamine + H2O <=> 1-(1-Alkenyl)-sn-glycero-3-phosphate + Ethanolamine (R07388, EC 3.1.4.39). Catalysed by ectonucleotide pyrophosphatase/phosphodiesterase family member 2: enpp2 (134861067), 134874816; lysophospholipase D: gdpd3a (134877931), gdpd1 (134880364).
* 4-Fluoromuconolactone <=> 2-Maleylacetate. 4-Fluoromuconolactone + H2O <=> 2-Maleylacetate + Hydrofluoric acid (R08121, EC 3.1.1.45). Catalysed by carboxymethylenebutenolidase: cmbl.
* 9-cis-Retinol <=> 9-cis-Retinal. 9-cis-Retinol + NAD+ <=> 9-cis-Retinal + NADH + H+ (R08382, EC 1.1.1.315). Catalysed by 11-cis-retinol dehydrogenase / 3alpha-hydroxysteroid dehydrogenase: rdh5.
* 9-cis-Retinal <=> 9-cis-Retinoic acid. 9-cis-Retinal + Oxygen + H2O <=> 9-cis-Retinoic acid + Hydrogen peroxide (R08384, EC 1.2.3.1). Catalysed by aldehyde oxidase: aox6.
* 9-cis-Retinal <=> 9-cis-Retinoic acid. 9-cis-Retinal + NAD+ + H2O <=> 9-cis-Retinoic acid + NADH + H+ (R08385, EC 1.2.1.36). Catalysed by retinal dehydrogenase: aldh1a2, aldh1a3, 134873613.
* 9-cis-Retinol <=> 9-cis-Retinal. 9-cis-Retinol + NADP+ <=> 9-cis-Retinal + NADPH + H+ (R08383, EC 1.1.1.-). Catalysed by dehydrogenase/reductase SDR family member 4: dhrs4; retinol dehydrogenase 12: rdh12l, 134858162, crdhl, si:ch211-107o10.3, rdh12, si:dkey-73n8.3, zgc:112332.
* Allopregnanolone <=> 5alpha-Pregnane-3alpha,17alpha-diol-20-one. Allopregnanolone + [Reduced NADPH---hemoprotein reductase] + Oxygen <=> 5alpha-Pregnane-3alpha,17alpha-diol-20-one + [Oxidized NADPH---hemoprotein reductase] + H2O (R13213, EC 1.14.14.19). Catalysed by steroid 17alpha-monooxygenase / 17alpha-hydroxyprogesterone deacetylase: cyp17a1, 134876176.
* N-Acetyl-D-galactosamine <=> N-Acetyl-alpha-D-galactosamine 1-phosphate. N-Acetyl-D-galactosamine + ATP <=> N-Acetyl-alpha-D-galactosamine 1-phosphate + ADP (R08967, EC 2.7.1.157). Catalysed by N-acetylgalactosamine kinase: galk2 (134881984).
* Links Long-chain acyl-CoA and CoA. Long-chain acyl-CoA + H2O <=> Long-chain fatty acid + CoA (R09450, EC 3.1.2.2). Catalysed by acyl-coenzyme A thioesterase 1/2/4: 134866232, acot20, 134879082, 134879090; acyl-coenzyme A thioesterase THEM4: them4 (134861036); acyl-coenzyme A thioesterase 7: acot7; acyl-coenzyme A thioesterase MBLAC2: mblac2 (134873903).
* Prostaglandin F2alpha <=> Prostaglandin H2. Thioredoxin + Prostaglandin H2 <=> Thioredoxin disulfide + Prostaglandin F2alpha (R09506, EC 1.11.1.20). Catalysed by prostamide/prostaglandin F2alpha synthase: prxl2b (134882817).
* FADH2 <=> FAD. FAD + NADPH + H+ <=> FADH2 + NADP+ (R09520, EC 1.5.1.30). Catalysed by biliverdin reductase / flavin reductase: blvrb.
* Phosphatidylinositol-3,4,5-trisphosphate <=> 1-Phosphatidyl-1D-myo-inositol 3,4-bisphosphate. Phosphatidylinositol-3,4,5-trisphosphate + H2O <=> 1-Phosphatidyl-1D-myo-inositol 3,4-bisphosphate + Orthophosphate (R09827, EC 3.1.3.36, 3.1.3.86). Catalysed by inositol polyphosphate 5-phosphatase INPP5B/F: ocrl, inpp5b; phosphatidylinositol-3,4,5-trisphosphate 5-phosphatase 1: inpp5d (134870160); phosphatidylinositol-3,4,5-trisphosphate 5-phosphatase 2: inppl1b (134859947), inppl1a (134880326); inositol polyphosphate 5-phosphatase INPP5E: inpp5e; synaptojanin: synj1.
* Leukotriene C4 <=> Leukotriene D4. Leukotriene C4 + H2O <=> Leukotriene D4 + L-Glutamate (R09875, EC 3.4.19.14). Catalysed by gamma-glutamyltranspeptidase / glutathione hydrolase / leukotriene-C4 hydrolase: ggt5b, ggt1b, ggt1a, ggt5a.
* 2,3-Epoxymenaquinone <=> Menaquinol. 2,3-Epoxymenaquinone + Gla protein + H2O <=> Menaquinol + Gla protein precursor + CO2 + Oxygen (R09991, EC 4.1.1.90). Catalysed by vitamin K-dependent gamma-carboxylase: ggcx.
* 2,3-Epoxymenaquinone <=> Menaquinone. 2,3-Epoxymenaquinone + Dithiothreitol <=> Menaquinone + Oxidized dithiothreitol + H2O (R09992, EC 1.17.4.4). Catalysed by vitamin-K-epoxide reductase (warfarin-sensitive): vkorc1, vkorc1l1.
* Linamarin <=> Acetone cyanohydrin. Linamarin + H2O <=> Acetone cyanohydrin + beta-D-Glucose (R10040, EC 3.2.1.21). Catalysed by beta-glucosidase: gba3.
* N-Acetylaspartylglutamate <=> N-Acetyl-L-aspartate. ATP + N-Acetyl-L-aspartate + L-Glutamate <=> ADP + Orthophosphate + N-Acetylaspartylglutamate (R10678, EC 6.3.2.41). Catalysed by beta-citrylglutamate/N-acetylaspartylglutamate synthase: rimkla.
* Very-long-chain (3R)-3-hydroxyacyl-CoA <=> Very-long-chain 3-oxoacyl-CoA. Very-long-chain (3R)-3-hydroxyacyl-CoA + NADP+ <=> Very-long-chain 3-oxoacyl-CoA + NADPH + H+ (R10826, EC 1.1.1.330). Catalysed by 17beta-estradiol 17-dehydrogenase / very-long-chain 3-oxoacyl-CoA reductase: hsd17b12b, hsd20b2, hsd17b12a.
* Very-long-chain (3R)-3-hydroxyacyl-CoA <=> Very-long-chain trans-2,3-dehydroacyl-CoA. Very-long-chain (3R)-3-hydroxyacyl-CoA <=> Very-long-chain trans-2,3-dehydroacyl-CoA + H2O (R10827, EC 4.2.1.134). Catalysed by very-long-chain (3R)-3-hydroxyacyl-CoA dehydratase: 134863792, hacd2 (134867562), hacd4 (134875784), hacd3 (134878527), hacd1 (134883977).
* 1-Phosphatidyl-1D-myo-inositol 3,5-bisphosphate <=> 1-Phosphatidyl-1D-myo-inositol 5-phosphate. 1-Phosphatidyl-1D-myo-inositol 3,5-bisphosphate + H2O <=> 1-Phosphatidyl-1D-myo-inositol 5-phosphate + Orthophosphate (R10928, EC 3.1.3.95). Catalysed by myotubularin: mtm1; myotubularin-related protein 1/2: mtmr2 (134871918), 134875718; myotubularin-related protein 3/4: mtmr4 (134872280), mtmr3 (134873389); myotubularin-related protein 6/7/8: mtmr7a (134860337), 134864251, mtmr6 (134883841); myotubularin-related protein 14: mtmr14 (134882589).
* 1-Phosphatidyl-1D-myo-inositol 5-phosphate <=> 1-Phosphatidyl-D-myo-inositol 4,5-bisphosphate. ATP + 1-Phosphatidyl-1D-myo-inositol 5-phosphate <=> ADP + 1-Phosphatidyl-D-myo-inositol 4,5-bisphosphate (R05803, EC 2.7.1.149). Catalysed by 1-phosphatidylinositol-5-phosphate 4-kinase: 134864606, pip4k2ca (134865457), 134883297, pip4k2aa (134883982).
* (S)-2-Aminobutanoate <=> 2-Oxobutanoate. (S)-2-Aminobutanoate + 2-Oxoglutarate <=> 2-Oxobutanoate + L-Glutamate (R10991, EC 2.6.1.42). Catalysed by branched-chain amino acid aminotransferase: bcat2.
* (S)-2-Aminobutanoate <=> 2-Oxobutanoate. L-Alanine + 2-Oxobutanoate <=> Pyruvate + (S)-2-Aminobutanoate (R10992, EC 2.6.1.44). Catalysed by alanine-glyoxylate transaminase / (R)-3-amino-2-methylpropionate-pyruvate transaminase: 134868217, agxt2.
* (S)-2-Aminobutanoate <=> gamma-L-Glutamyl-L-2-aminobutyrate. ATP + L-Glutamate + (S)-2-Aminobutanoate <=> ADP + Orthophosphate + gamma-L-Glutamyl-L-2-aminobutyrate (R10993, EC 6.3.2.2). Catalysed by glutamate---cysteine ligase catalytic subunit: gclc; glutamate---cysteine ligase regulatory subunit: gclm.
* gamma-L-Glutamyl-L-2-aminobutyrate <=> Ophthalmate. ATP + gamma-L-Glutamyl-L-2-aminobutyrate + Glycine <=> ADP + Orthophosphate + Ophthalmate (R10994, EC 6.3.2.3). Catalysed by glutathione synthase: 134861380, gss.
* 1-Phosphatidyl-1D-myo-inositol 3,5-bisphosphate <=> 1-Phosphatidyl-1D-myo-inositol 3-phosphate. 1-Phosphatidyl-1D-myo-inositol 3,5-bisphosphate + H2O <=> 1-Phosphatidyl-1D-myo-inositol 3-phosphate + Orthophosphate (R12124, EC 3.1.3.-). Catalysed by phosphatidylinositol 3,5-bisphosphate 5-phosphatase: fig4a (134877170).
* Polyprenol <=> Dolichol. Dolichol + NADP+ <=> Polyprenol + NADPH + H+ (R12299, EC 1.3.1.94). Catalysed by 3-oxo-5-alpha-steroid 4-dehydrogenase 3 / polyprenol reductase: srd5a3.
* Dolichol <=> Dolichyl phosphate. CTP + Dolichol <=> CDP + Dolichyl phosphate (R01018, EC 2.7.1.108). Catalysed by dolichol kinase: dolk (134868450).
* Dolichol <=> Dolichal. Dolichol + NADP+ <=> Dolichal + NADPH + H+ (R13403, EC 1.1.1.441). Catalysed by polyprenol dehydrogenase [NAD(P)H]: dhrsx (134860769), 134867888.
* Dolichal <=> ditrans,polycis-Polyprenal. Dolichal + NADP+ <=> ditrans,polycis-Polyprenal + NADPH + H+ (R13444, EC 1.3.1.94). Catalysed by 3-oxo-5-alpha-steroid 4-dehydrogenase 3 / polyprenol reductase: srd5a3.
* C22972 <=> C22966 + Hexadecanoic acid. C22972 + H2O <=> C22966 + Hexadecanoic acid (R12687, EC 3.-.-.-). Catalysed by GPI inositol-deacylase: pgap1.
* C22966 <=> C22967. C22966 + H2O <=> C22967 + Unsaturated fatty acid (R13395, EC 3.1.1.-). Catalysed by post-GPI attachment to proteins factor 3: pgap3.
* Daidzin <=> Daidzein. Daidzin + H2O <=> Daidzein + beta-D-Glucose (R13051, EC 3.2.1.21). Catalysed by beta-glucosidase: gba3.
* 5alpha-Pregnane-3,20-dione <=> 5alpha-Pregnan-17alpha-ol-3,20-dione. 5alpha-Pregnane-3,20-dione + [Reduced NADPH---hemoprotein reductase] + Oxygen <=> 5alpha-Pregnan-17alpha-ol-3,20-dione + [Oxidized NADPH---hemoprotein reductase] + H2O (R13212, EC 1.14.14.19). Catalysed by steroid 17alpha-monooxygenase / 17alpha-hydroxyprogesterone deacetylase: cyp17a1, 134876176.
* (GlcN)1 (Man)3 (EtN)2 (P)2 (protein)1 (Ino-P)1 <=> (GalNAc)1 (GlcN)1 (Man)3 (EtN)2 (P)2 (protein)1 (Ino-P)1. UDP-N-acetyl-D-galactosamine + G13046 <=> UDP + G13350 (R13390). Catalysed by post-GPI attachment to proteins factor 4: pgap4 (134864123).
* (GalNAc)1 (GlcN)1 (Man)3 (EtN)2 (P)2 (protein)1 (Ino-P)1 <=> (Gal)1 (GalNAc)1 (GlcN)1 (Man)3 (EtN)2 (P)2 (protein)1 (Ino-P)1. UDP-D-galactose + G13350 <=> UDP + G13351 (R13391, EC 2.4.1.62). Catalysed by ganglioside galactosyltransferase: b3galt4.
* Polyprenol <=> ditrans,polycis-Polyprenal. Polyprenol + NAD+ <=> ditrans,polycis-Polyprenal + NADH + H+ (R13402, EC 1.1.1.441). Catalysed by polyprenol dehydrogenase [NAD(P)H]: dhrsx, 134867888.
* 21-Deoxycortisol <=> 11beta-Hydroxyandrost-4-ene-3,17-dione. 21-Deoxycortisol + [Reduced NADPH---hemoprotein reductase] + Oxygen <=> 11beta-Hydroxyandrost-4-ene-3,17-dione + Acetate + [Oxidized NADPH---hemoprotein reductase] + H2O (R13460, EC 1.14.14.32). Catalysed by steroid 17alpha-monooxygenase / 17alpha-hydroxyprogesterone deacetylase: cyp17a1, 134876176.
* Acyl-[acyl-carrier protein] + Malonyl-[acyl-carrier protein] <=> 3-Oxoacyl-[acyl-carrier protein] + CO2 + Acyl-carrier protein (R02768, EC 2.3.1.179). Catalysed by 3-oxoacyl-[acyl-carrier-protein] synthase II: oxsm.

Other genes on the map:
* uqcrfs1 (134863695): cytochrome b-c1 complex subunit Rieske, mitochondrial [K00411; EC 7.1.1.8]
* 134881864: cytochrome b-c1 complex subunit Rieske, mitochondrial-like [K00411; EC 7.1.1.8]
* CYTB (30862056): ubiquinol-cytochrome c reductase cytochrome b subunit [K00412]
* cyc1 (134883469): ubiquinol-cytochrome c reductase cytochrome c1 subunit [K00413]
* uqcrc1 (134883468): ubiquinol-cytochrome c reductase core subunit 1 [K00414]
* uqcrh (134869322): cytochrome b-c1 complex subunit 6, mitochondrial [K00416]
* uqcrb (134875403): ubiquinol-cytochrome c reductase subunit 7 [K00417]
* uqcrq (134860326): ubiquinol-cytochrome c reductase subunit 8 [K00418]
* uqcr10 (134868520): ubiquinol-cytochrome c reductase subunit 9 [K00419]
* scdb (134858656): stearoyl-CoA desaturase b [K00507; EC 1.14.19.1]
* scd (134870952): acyl-CoA desaturase [K00507; EC 1.14.19.1]
* 134872796: galactosylgalactosylxylosylprotein 3-beta-glucuronosyltransferase 1-like [K00735; EC 2.4.1.135]
* 134880055: galactosylgalactosylxylosylprotein 3-beta-glucuronosyltransferase 1 isoform X1 [K00735; EC 2.4.1.135]
* st6gal2a (134867460): beta-galactoside alpha-2,6-sialyltransferase 2 isoform X1 [K00779; EC 2.4.3.1]
* 134861591: potassium-transporting ATPase alpha chain 1 [K01542; EC 7.2.2.19]
* 134863525: potassium-transporting ATPase subunit beta-like [K01543; EC 7.2.2.19]
* glceb (134863718): D-glucuronyl C5-epimerase B [K01793; EC 5.1.3.17]
* ATP8 (30862042): F-type H+-transporting ATPase subunit 8 [K02125]
* ATP6 (30862043): F-type H+-transporting ATPase subunit a [K02126]
* atp5pb (134883185): F-type H+-transporting ATPase subunit b [K02127]
* 134863782: F-type H+-transporting ATPase subunit c [K02128]
* atp5mc3a (134867187): F-type H+-transporting ATPase subunit c [K02128]
* atp5mc1 (134877754): F-type H+-transporting ATPase subunit c [K02128]
* atp5mf (134877672): F-type H+-transporting ATPase subunit f [K02130]
* atp5pf (134860652): F-type H+-transporting ATPase subunit 6 [K02131]
* atp5f1a (134868674): F-type H+-transporting ATPase subunit alpha [K02132]
* 134873085: F-type H+-transporting ATPase subunit alpha [K02132]
* atp5f1b (134860905): ATP synthase subunit beta, mitochondrial [K02133; EC 7.1.2.2]
* atp5f1d (134870242): F-type H+-transporting ATPase subunit delta [K02134]
* atp5f1e (134862566): F-type H+-transporting ATPase subunit epsilon [K02135]
* atp5f1c (134879246): F-type H+-transporting ATPase subunit gamma [K02136]
* atp5po (134860318): F-type H+-transporting ATPase subunit O [K02137]
* atp5pd (134865155): F-type H+-transporting ATPase subunit d [K02138]
* 134866630: F-type H+-transporting ATPase subunit g [K02140]
* atp5mg (134871986): F-type H+-transporting ATPase subunit g [K02140]
* atp6v1h (134866201): V-type H+-transporting ATPase subunit H [K02144]
* 134872648: V-type proton ATPase catalytic subunit A [K02145; EC 7.1.2.2]
* atp6v1ab (134883917): V-type proton ATPase catalytic subunit A [K02145; EC 7.1.2.2]
* atp6v1b2a (134858877): V-type proton ATPase subunit B, kidney isoform [K02147]
* 134862325: V-type H+-transporting ATPase subunit C [K02148]
* atp6v1c1b (134875069): V-type H+-transporting ATPase subunit C [K02148]
* atp6v1c2 (134881794): V-type H+-transporting ATPase subunit C [K02148]
* atp6v1d (134876624): V-type H+-transporting ATPase subunit D [K02149]
* atp6v1e1b (134879218): V-type H+-transporting ATPase subunit E [K02150]
* 134880045: V-type H+-transporting ATPase subunit E [K02150]
* atp6v1f (134878959): V-type H+-transporting ATPase subunit F [K02151]
* atp6v1g1 (134868767): V-type H+-transporting ATPase subunit G [K02152]
* atp6v0e1 (134859533): V-type H+-transporting ATPase subunit e [K02153]
* atp6v0e2 (134864587): V-type H+-transporting ATPase subunit e [K02153]
* 134860364: V-type proton ATPase 116 kDa subunit a 3-like [K02154]
* atp6v0a2a (134868524): V-type proton ATPase 116 kDa subunit a 2 isoform X1 [K02154]
* atp6v0a1b (134871191): V-type proton ATPase 116 kDa subunit a isoform X1 [K02154]
* atp6v0a2b (134873426): LOW QUALITY PROTEIN: V-type proton ATPase 116 kDa subunit a [K02154]
* atp6v0a1a (134877961): V-type proton ATPase 116 kDa subunit a isoform X1 [K02154]
* atp6v0cb (134870450): V-type H+-transporting ATPase 16kDa proteolipid subunit [K02155]
* atp6v0ca (134877940): V-type H+-transporting ATPase 16kDa proteolipid subunit [K02155]
* COX1 (30862037): cytochrome c oxidase subunit I [K02256; EC 7.1.1.9]
* cox11 (134870888): cytochrome c oxidase assembly protein subunit 11 [K02258]
* COX2 (30862040): cytochrome c oxidase subunit 2 [K02261]
* COX3 (30862044): cytochrome c oxidase subunit 3 [K02262]
* 134858776: cytochrome c oxidase subunit 5B, mitochondrial [K02265]
* 134868343: cytochrome c oxidase subunit 5B, mitochondrial [K02265]
* 134861794: cytochrome c oxidase subunit 6B1 [K02267]
* 134875134: cytochrome c oxidase subunit 6B1-like [K02267]
* 134882559: cytochrome c oxidase subunit 6c [K02268]
* 134876464: cytochrome c oxidase subunit 7A2, mitochondrial [K02270]
* 134871515: cytochrome c oxidase subunit 7b [K02271]
* si:dkey-85n7.8 (134881739): cytochrome c oxidase subunit 8 [K02273]
* 134881929: cytochrome c oxidase subunit 8 [K02273]
* fuom (134858521): fucose mutarotase [K02431; EC 5.1.3.29]
* gnpda1 (134860308): glucosamine-6-phosphate isomerase 1 [K02564; EC 3.5.99.6]
* 134881880: glucosamine-6-phosphate isomerase 2 [K02564; EC 3.5.99.6]
* ndst1a (134860019): LOW QUALITY PROTEIN: bifunctional heparan sulfate N-deacetylase\/N-sulfotransferase 1 [K02576; EC 3.5.1.-, 2.8.2.8]
* ndst2a (134858538): bifunctional heparan sulfate N-deacetylase\/N-sulfotransferase 2 [K02577; EC 3.5.1.-, 2.8.2.8]
* ndst3 (134864034): bifunctional heparan sulfate N-deacetylase\/N-sulfotransferase 4 isoform X1 [K02579; EC 3.5.1.-, 2.8.2.8]
* slc33a1 (134880016): MFS transporter, PAT family, solute carrier family 33 (acetyl-CoA transportor), member 1 [K03372; EC 2.3.1.-]
* atp6v0b (134865957): V-type H+-transporting ATPase 21kDa proteolipid subunit [K03661]
* atp6ap1b (134866938): V-type H+-transporting ATPase S1 subunit [K03662]
* atp6ap1a (134872443): V-type H+-transporting ATPase S1 subunit [K03662]
* ndufs4 (134874245): NADH dehydrogenase (ubiquinone) Fe-S protein 4 [K03937]
* ndufs5 (134875329): NADH dehydrogenase (ubiquinone) Fe-S protein 5 [K03938]
* ndufs6 (134875528): NADH dehydrogenase (ubiquinone) Fe-S protein 6 [K03939]
* ndufa1 (134859540): NADH dehydrogenase (ubiquinone) 1 alpha subcomplex subunit 1 [K03945]
* ndufa2 (134872419): NADH dehydrogenase (ubiquinone) 1 alpha subcomplex subunit 2 [K03946]
* ndufa3 (134862021): NADH dehydrogenase (ubiquinone) 1 alpha subcomplex subunit 3 [K03947]
* coxfa4b (134871036): NADH dehydrogenase (ubiquinone) 1 alpha subcomplex subunit 4 [K03948]
* ndufa4l2a (134873321): NADH dehydrogenase (ubiquinone) 1 alpha subcomplex subunit 4 [K03948]
* coxfa4a (134877991): NADH dehydrogenase (ubiquinone) 1 alpha subcomplex subunit 4 [K03948]
* 134883371: NADH dehydrogenase (ubiquinone) 1 alpha subcomplex subunit 4 [K03948]
* ndufa5 (134879154): NADH dehydrogenase (ubiquinone) 1 alpha subcomplex subunit 5 [K03949]
* ndufa6 (134878532): NADH dehydrogenase (ubiquinone) 1 alpha subcomplex subunit 6 [K03950]
* ndufa7 (134869276): NADH dehydrogenase (ubiquinone) 1 alpha subcomplex subunit 7 [K03951]
* ndufa8 (134868815): NADH dehydrogenase (ubiquinone) 1 alpha subcomplex subunit 8 [K03952]
* 134859048: NADH dehydrogenase (ubiquinone) 1 alpha subcomplex subunit 9 [K03953]
* ndufa9a (134880098): NADH dehydrogenase (ubiquinone) 1 alpha subcomplex subunit 9 [K03953]
* ndufa10 (134867702): NADH dehydrogenase (ubiquinone) 1 alpha subcomplex subunit 10 [K03954]
* ndufab1b (134877520): NADH dehydrogenase (ubiquinone) 1 alpha/beta subcomplex 1, acyl-carrier protein [K03955]
* ndufa11 (134869158): NADH dehydrogenase (ubiquinone) 1 alpha subcomplex subunit 11 [K03956]
* 134877251: NADH dehydrogenase (ubiquinone) 1 beta subcomplex subunit 1 [K03957]
* ndufb2 (134879092): NADH dehydrogenase (ubiquinone) 1 beta subcomplex subunit 2 [K03958]
* ndufb3 (134865675): NADH dehydrogenase (ubiquinone) 1 beta subcomplex subunit 3 [K03959]
* ndufb4 (134858168): NADH dehydrogenase (ubiquinone) 1 beta subcomplex subunit 4 [K03960]
* ndufb5 (134869091): NADH dehydrogenase (ubiquinone) 1 beta subcomplex subunit 5 [K03961]
* ndufb6 (134864893): NADH dehydrogenase (ubiquinone) 1 beta subcomplex subunit 6 [K03962]
* ndufb7 (134864033): NADH dehydrogenase (ubiquinone) 1 beta subcomplex subunit 7 [K03963]
* ndufb8 (134871369): NADH dehydrogenase (ubiquinone) 1 beta subcomplex subunit 8 [K03964]
* ndufb9 (134874474): NADH dehydrogenase (ubiquinone) 1 beta subcomplex subunit 9 [K03965]
* ndufb10 (134878780): NADH dehydrogenase (ubiquinone) 1 beta subcomplex subunit 10 [K03966]
* ndufc1 (134859773): NADH dehydrogenase (ubiquinone) 1 subunit C1 [K03967]
* ndufc2 (134880740): NADH dehydrogenase (ubiquinone) 1 subunit C2 [K03968]
* gpaa1 (134866522): GPI-anchor transamidase subunit GAA1 [K05289]
* pigk (134866656): GPI-anchor transamidase subunit K [K05290]
* pigs (134871775): GPI-anchor transamidase subunit S [K05291]
* pigt (134865477): GPI-anchor transamidase subunit T [K05292]
* pigu (134883517): GPI-anchor transamidase subunit U [K05293]
* b4galnt3b (134883604): beta-1,4-N-acetylgalactosaminyltransferase 3 [K09656; EC 2.4.1.244]
* b4galnt4a (134860303): N-acetyl-beta-glucosaminyl-glycoprotein 4-beta-N-acetylgalactosaminyltransferase 1 [K09657; EC 2.4.1.244]
* 134863565: carbohydrate 4-sulfotransferase 8 [K09672; EC 2.8.2.-]
* chst10 (134860625): carbohydrate 3-sulfotransferase 10 [K09674; EC 2.8.2.-]
* b3gat2 (134858399): galactosylgalactosylxylosylprotein 3-beta-glucuronosyltransferase 2 [K10157; EC 2.4.1.135]
* ndufb11 (134867589): NADH dehydrogenase (ubiquinone) 1 beta subcomplex subunit 11 [K11351]
* ndufa12 (134879281): NADH dehydrogenase (ubiquinone) 1 alpha subcomplex subunit 12 [K11352]
* ndufa13 (134865474): NADH dehydrogenase (ubiquinone) 1 alpha subcomplex subunit 13 [K11353]
* pdhx (134859443): dihydrolipoamide dehydrogenase-binding protein of pyruvate dehydrogenase complex [K13997]
* si:dkey-96f10.1 (134862529): 6-phosphofructo-2-kinase\/fructose-2, 6-bisphosphatase isoform X1 [K19028; EC 2.7.1.105, 3.1.3.46]
* pfkfb1 (134866918): 6-phosphofructo-2-kinase\/fructose-2, 6-bisphosphatase 1 isoform X1 [K19028; EC 2.7.1.105, 3.1.3.46]
* 134864692: 6-phosphofructo-2-kinase\/fructose-2, 6-bisphosphatase 2-like [K19029; EC 2.7.1.105, 3.1.3.46]
* pfkfb2b (134883290): 6-phosphofructo-2-kinase\/fructose-2, 6-bisphosphatase 2 isoform X1 [K19029; EC 2.7.1.105, 3.1.3.46]
* pfkfb4b (134882733): 6-phosphofructo-2-kinase\/fructose-2, 6-bisphosphatase 4b isoform X1 [K19030; EC 2.7.1.105, 3.1.3.46]
* 134882839: 6-phosphofructo-2-kinase\/fructose-2, 6-bisphosphatase 4-like isoform X1 [K19030; EC 2.7.1.105, 3.1.3.46]
* fahd2a (134873815): fumarylacetoacetate hydrolase domain-containing protein 2A [K29029; EC 5.3.2.2]

This pathway is Metabolic pathways - Eleginops maclovinus (Patagonian blennie).
KEGG pathway emac01100

Modules complete in this genome:
* Steroid hormone biosynthesis, cholesterol => pregnenolone => progesterone (M00107)
* C21-Steroid hormone biosynthesis, progesterone => cortisol/cortisone (M00109)
* C19/C18-Steroid hormone biosynthesis, pregnenolone => androstenedione => estrone (M00110)
* Serine biosynthesis, glycerate-3P => serine (M00020)
* GABA (gamma-Aminobutyrate) shunt (M00027)
* Thyroid hormone biosynthesis, tyrosine => triiodothyronine/thyroxine (M00043)
* C10-C20 isoprenoid biosynthesis, non-plant eukaryotes (M00367)
* Urea cycle (M00029)
* Methionine degradation (M00035)
* Ubiquinone biosynthesis, eukaryotes, 4-hydroxybenzoate + polyprenyl-PP => ubiquinone (M00128)
* Pyrimidine degradation, uracil => beta-alanine, thymine => 3-aminoisobutanoate (M00046)
* De novo purine biosynthesis, PRPP + glutamine => IMP (M00048)
* Adenine ribonucleotide biosynthesis, IMP => ADP,ATP (M00049)
* Guanine ribonucleotide biosynthesis, IMP => GDP,GTP (M00050)
* Pyrimidine ribonucleotide biosynthesis, UMP => UDP/UTP,CDP/CTP (M00052)
* Inositol phosphate metabolism, PI=> PIP2 => Ins(1,4,5)P3 => Ins(1,3,4,5)P4 (M00130)
* Inositol phosphate metabolism, Ins(1,3,4,5)P4 => Ins(1,3,4)P3 => myo-inositol (M00131)
* Inositol phosphate metabolism, Ins(1,3,4)P3 => phytate (M00132)
* Polyamine biosynthesis, arginine => ornithine => putrescine (M00134)
* Lysine degradation, lysine => saccharopine => acetoacetyl-CoA (M00032)
* Deoxyribonucleotide biosynthesis, ADP/GDP/CDP/UDP => dATP/dGTP/dCTP/dUTP (M00053)
* Methionine salvage pathway (M00034)
* Leucine degradation, leucine => acetoacetate + acetyl-CoA (M00036)
* beta-Oxidation, acyl-CoA synthesis (M00086)
* GABA biosynthesis, eukaryotes, putrescine => GABA (M00135)
* Lactosylceramide biosynthesis (M00066)
* C1-unit interconversion, eukaryotes (M00141)
* NADH:ubiquinone oxidoreductase, mitochondria (M00142)
* N-glycan precursor biosynthesis (M00055)
* Glycosaminoglycan biosynthesis, linkage tetrasaccharide (M00057)
* Glycosaminoglycan biosynthesis, chondroitin sulfate backbone (M00058)
* Glycosaminoglycan biosynthesis, heparan sulfate backbone (M00059)
* Cysteine biosynthesis, homocysteine + serine => cysteine (M00338)
* Melatonin biosynthesis, animals, tryptophan => serotonin => melatonin (M00037)
* Tryptophan metabolism, tryptophan => kynurenine => 2-aminomuconate (M00038)
* Catecholamine biosynthesis, tyrosine => dopamine => noradrenaline => adrenaline (M00042)
* Tyrosine degradation, tyrosine => homogentisate (M00044)
* Histidine degradation, histidine => N-formiminoglutamate => glutamate (M00045)
* Creatine pathway (M00047)
* NADH dehydrogenase (ubiquinone) Fe-S protein/flavoprotein complex, mitochondria (M00143)
* NADH dehydrogenase (ubiquinone) 1 alpha subcomplex (M00146)
* NADH dehydrogenase (ubiquinone) 1 beta subcomplex (M00147)
* Succinate dehydrogenase (ubiquinone) (M00148)
* Citrate cycle, first carbon oxidation, oxaloacetate => 2-oxoglutarate (M00010)
* Citrate cycle, second carbon oxidation, 2-oxoglutarate => oxaloacetate (M00011)
* Glycolysis, core module involving three-carbon compounds (M00002)
* Gluconeogenesis, oxaloacetate => fructose-6P (M00003)
* Pentose phosphate pathway (Pentose phosphate cycle) (M00004)
* PRPP biosynthesis, ribose-5P => PRPP (M00005)
* Pentose phosphate pathway, oxidative phase, glucose-6P => ribulose-5P (M00006)
* Glycolysis (Embden-Meyerhof pathway), glucose => pyruvate (M00001)
* Glutathione biosynthesis, glutamate => glutathione (M00118)
* Fatty acid elongation in endoplasmic reticulum (M00415)
* Pentose phosphate pathway, non-oxidative phase, fructose-6P => ribose-5P (M00007)
* Citrate cycle (TCA cycle, Krebs cycle) (M00009)
* Cholecalciferol biosynthesis (M00103)
* Glucuronate pathway (uronate pathway) (M00014)
* Proline biosynthesis, glutamate => proline (M00015)
* Coenzyme A biosynthesis, pantothenate => CoA (M00120)
* C5 isoprenoid biosynthesis, mevalonate pathway (M00095)
* Acylglycerol degradation (M00098)
* Sphingosine biosynthesis (M00099)
* Sphingosine degradation (M00100)
* Cholesterol biosynthesis, FPP => cholesterol (M00101)
* Propanoyl-CoA metabolism, propanoyl-CoA => succinyl-CoA (M00741)
* Purine degradation, xanthine => urea (M00546)
* Cytochrome bc1 complex respiratory unit (M00151)
* UDP-Glc biosynthesis, Glc => UDP-Glc (M00549)
* Betaine biosynthesis, choline => betaine (M00555)
* Glycine cleavage system (M00621)
* Galactose degradation, Leloir pathway, galactose => alpha-D-glucose-1P (M00632)
* UDP-Gal biosynthesis, Gal => UDP-Gal (M00554)
* Sulfoglycolipids biosynthesis, ceramide/1-alkyl-2-acylglycerol => sulfatide/seminolipid (M00067)
* Glycosphingolipid biosynthesis, ganglio series, LacCer => GT3 (M00069)
* Glycosphingolipid biosynthesis, lacto-series, LacCer => Lc4Cer (M00070)
* Glycosphingolipid biosynthesis, neolacto-series, LacCer => nLc4Cer (M00071)
* N-glycosylation by oligosaccharyltransferase (M00072)
* N-glycan precursor trimming (M00073)
* N-glycan biosynthesis, complex type (M00075)
* Dermatan sulfate degradation (M00076)
* Chondroitin sulfate degradation (M00077)
* V-type ATPase, eukaryotes (M00160)
* Heparan sulfate degradation (M00078)
* Keratan sulfate degradation (M00079)
* Fatty acid biosynthesis, initiation (M00082)
* Fatty acid biosynthesis, elongation (M00083)
* Pyruvate oxidation, pyruvate => acetyl-CoA (M00307)
* Fatty acid elongation in mitochondria (M00085)
* beta-Oxidation (M00087)
* Triacylglycerol biosynthesis (M00089)
* Phosphatidylcholine (PC) biosynthesis, choline => PC (M00090)
* Phosphatidylcholine (PC) biosynthesis, PE => PC (M00091)
* Phosphatidylethanolamine (PE) biosynthesis, ethanolamine => PE (M00092)
* Ceramide biosynthesis (M00094)
* beta-Oxidation, peroxisome, VLCFA (M00861)
* Fatty acid biosynthesis in mitochondria, animals (M00873)
* Tetrahydrobiopterin biosynthesis, GTP => BH4 (M00842)
* Arginine biosynthesis, ornithine => arginine (M00844)
* Glycogen degradation, glycogen => glucose-6P (M00855)
* Glycogen biosynthesis, glucose-1P => glycogen/starch (M00854)
* Lipoic acid biosynthesis, eukaryotes, octanoyl-ACP => dihydrolipoyl-H (M00882)
* Lipoic acid biosynthesis, animals and bacteria, octanoyl-ACP => dihydrolipoyl-H => dihydrolipoyl-E2 (M00883)
* UDP-GlcNAc biosynthesis, eukaryotes, Fru-6P => UDP-GlcNAc (M00892)
* O-glycan biosynthesis, mannose type (core M3) (M00872)
* Pyrimidine deoxyribonucleotide biosynthesis, UDP => dTTP (M00938)
* Proline degradation, proline => glutamate (M00970)
* Proline metabolism (M00972)
* Guanine ribonucleotide degradation, GMP => Urate (M00959)
* CMP-Neu5Ac/Neu5Gc biosynthesis, animals, UDP-GlcNAc => CMP-Neu5Ac => CMP-Neu5Gc (M00955)
* Betaine metabolism, animals, betaine => glycine (M00974)
* Adenine ribonucleotide degradation, AMP => Urate (M00958)
* NAD biosynthesis, tryptophan => quinolinate => NAD (M00912)
* GDP-L-Fuc biosynthesis, GDP-Man => GDP-L-Fuc (M01016)
* GPI-anchor remodeling (M00983)
* UDP-GlcNAc biosynthesis, GlcNAc => UDP-GlcNAc (M01003)
* GDP-Man biosynthesis, Man => GDP-Man (M01015)
* GDP-L-Fuc biosynthesis, L-Fuc => GDP-L-Fuc (M01001)
* GDP-Man biosynthesis, Fru-6P => GDP-Man (M01000)
* C19-Steroid hormone biosynthesis, pregnenolone => testosterone => dihydrotestosterone (M00976)
